Atrazine degradation in Pseudomonas aeruginosa DQ8
Subsystem of AGORA2 Pseudomonas aeruginosa DQ8, a genome-scale metabolic model of Pseudomonas aeruginosa DQ8, version 2.01. It holds 4 reactions and 6 genes.
Reactions are grouped by the subsystem they have in other AGORA2 strains.

- Biuret + H2O <=> Allophanate + Ammonium in the cytoplasm. biuret amidohydrolase, encoded by WP_003120589.1 or B350_RS0112025 or WP_003107059.1 or B350_RS0117595.
- Biuret + H2O + H+ <=> CO2 + Ammonium + Urea in the cytoplasm. Biuret amidohydrolase, encoded by B350_RS0112025 or WP_003107059.1 or B350_RS0117595 or WP_003120589.1.
- H2O + H+ + Hydroxyatrazine <=> Ethylamine + N-Isopropylammelide in the cytoplasm. 4-(Ethylamino)-2-hydroxy-6-(isopropylamino)-1,3,5-triazine ethylaminohydrolase, encoded by WP_012613884.1 or B350_RS0103370.
- 2-Chloro-4-hydroxy-6-amino-1,3,5-triazine + H2O <=> Hydrochloric Acid + Ammelide in the cytoplasm. 4-(Ethylamino)-2-hydroxy-6-(isopropylamino)-1,3,5-triazine ethylaminohydrolase, encoded by B350_RS0103370 or WP_012613884.1.

Genes: WP_003120589.1, B350_RS0112025, WP_003107059.1, B350_RS0117595, WP_012613884.1, B350_RS0103370